One subsystem of ecModel (SysBioChalmers/EnzymeConstrained_humanModels), a genome-scale metabolic model of Homo sapiens: 3437 reactions and 344 genes (part 15 of 15).

3209. Transport of 1-Stearoylglycerophosphoethanolamine (arm)
   ATP + H2O + 1-Stearoylglycerophosphoethanolamine => pmet_PESTE_HSABCt  (cytosol)
   Genes: ATP11A or ATP11C

3210. Transport of 1-Stearoylglycerophosphoethanolamine (No1)
   2.1786e-06 prot_P98196 [extracellular] + pmet_PESTE_HSABCt [cytosol] => ADP [cytosol] + H+ [cytosol] + Pi [cytosol] + 1-Stearoylglycerophosphoethanolamine [extracellular]
   Genes: ATP11A

3211. Transport of 1-Stearoylglycerophosphoethanolamine (No2)
   2.1786e-06 prot_Q8NB49 [extracellular] + pmet_PESTE_HSABCt [cytosol] => ADP [cytosol] + H+ [cytosol] + Pi [cytosol] + 1-Stearoylglycerophosphoethanolamine [extracellular]
   Genes: ATP11C

3212. Transport of Sphingomyelin (D18:0/24:1), Active Transport, EC 3.6.3.44
   ATP [cytosol] + H2O [cytosol] + Sm (D18:0/24:1), Sphingomyelin [cytosol] => ADP [cytosol] + H+ [cytosol] + Pi [cytosol] + Sm (D18:0/24:1), Sphingomyelin [extracellular]
   Genes: ABCC1

3213. Transport of Sphingomyelin (D18:0/24:1) Vescicular Transport, EC 3.6.3.1
   Sm (D18:0/24:1), Sphingomyelin [extracellular] => Sm (D18:0/24:1), Sphingomyelin [cytosol]

3214. Transport of Sphingomyelin (D18:1/14:0), Active Transport, EC 3.6.3.44
   ATP [cytosol] + H2O [cytosol] + Sm (D18:1/14:0), Sphingomyelin [cytosol] => ADP [cytosol] + H+ [cytosol] + Pi [cytosol] + Sm (D18:1/14:0), Sphingomyelin [extracellular]
   Genes: ABCC1

3215. Transport of Sphingomyelin (D18:1/14:0), Vescicular Transport, EC 3.6.3.1
   Sm (D18:1/14:0), Sphingomyelin [extracellular] => Sm (D18:1/14:0), Sphingomyelin [cytosol]

3216. Transport of Sphingomyelin (D18:1/15:0), Active Transport, EC 3.6.3.44
   ATP [cytosol] + H2O [cytosol] + Sm (D18:1/15:0), Sphingomyelin [cytosol] => ADP [cytosol] + H+ [cytosol] + Pi [cytosol] + Sm (D18:1/15:0), Sphingomyelin [extracellular]
   Genes: ABCC1

3217. Transport of Sphingomyelin (D18:1/15:0), Vescicular Transport, EC 3.6.3.1
   Sm (D18:1/15:0), Sphingomyelin [extracellular] => Sm (D18:1/15:0), Sphingomyelin [cytosol]

3218. Transport of Sphingomyelin (D18:1/16:0), Active Transport, EC 3.6.3.44
   ATP [cytosol] + H2O [cytosol] + Sm (D18:1/16:0), Sphingomyelin [cytosol] => ADP [cytosol] + H+ [cytosol] + Pi [cytosol] + Sm (D18:1/16:0), Sphingomyelin [extracellular]
   Genes: ABCC1

3219. Transport of Sphingomyelin (D18:1/16:0), Vescicular Transport, EC 3.6.3.1
   Sm (D18:1/16:0), Sphingomyelin [extracellular] => Sm (D18:1/16:0), Sphingomyelin [cytosol]

3220. Transport of Sphingomyelin (D18:1/16:1), Active Transport, EC 3.6.3.44
   ATP [cytosol] + H2O [cytosol] + Sm (D18:1/16:1), Sphingomyelin [cytosol] => ADP [cytosol] + H+ [cytosol] + Pi [cytosol] + Sm (D18:1/16:1), Sphingomyelin [extracellular]
   Genes: ABCC1

3221. Transport of Sphingomyelin (D18:1/16:1), Vescicular Transport, EC 3.6.3.1
   Sm (D18:1/16:1), Sphingomyelin [extracellular] => Sm (D18:1/16:1), Sphingomyelin [cytosol]

3222. Transport of Sphingomyelin (D18:1/17:0), Active, EC 3.6.3.44
   ATP [cytosol] + H2O [cytosol] + Sm (D18:1/17:0), Sphingomyelin [cytosol] => ADP [cytosol] + H+ [cytosol] + Pi [cytosol] + Sm (D18:1/17:0), Sphingomyelin [extracellular]
   Genes: ABCC1

3223. Transport of Sphingomyelin (D18:1/17:0), Vescicular, EC 3.6.3.1
   Sm (D18:1/17:0), Sphingomyelin [extracellular] => Sm (D18:1/17:0), Sphingomyelin [cytosol]

3224. Transport of Sphingomyelin (D18:1/18:0), Active, EC 3.6.3.44
   ATP [cytosol] + H2O [cytosol] + Sm (D18:1/18:0), Sphingomyelin [cytosol] => ADP [cytosol] + H+ [cytosol] + Pi [cytosol] + Sm (D18:1/18:0), Sphingomyelin [extracellular]
   Genes: ABCC1

3225. Transport of Sphingomyelin (D18:1/18:0), Vescicular
   Sm (D18:1/18:0), Sphingomyelin [extracellular] => Sm (D18:1/18:0), Sphingomyelin [cytosol]

3226. Transport of Sphingomyelin (D18:1/18:1), Active, EC 3.6.3.44
   ATP [cytosol] + H2O [cytosol] + Sm (D18:1/18:1), Sphingomyelin [cytosol] => ADP [cytosol] + H+ [cytosol] + Pi [cytosol] + Sm (D18:1/18:1), Sphingomyelin [extracellular]
   Genes: ABCC1

3227. Transport of Sphingomyelin (D18:1/18:1), Vescicular
   Sm (D18:1/18:1), Sphingomyelin [extracellular] => Sm (D18:1/18:1), Sphingomyelin [cytosol]

3228. Transport of Sphingomyelin (D18:1/20:0), Active, EC 3.6.3.44
   ATP [cytosol] + H2O [cytosol] + Sm (D18:1/20:0), Sphingomyelin [cytosol] => ADP [cytosol] + H+ [cytosol] + Pi [cytosol] + Sm (D18:1/20:0), Sphingomyelin [extracellular]
   Genes: ABCC1

3229. Transport of Sphingomyelin (D18:1/20:0), Vescicular
   Sm (D18:1/20:0), Sphingomyelin [extracellular] => Sm (D18:1/20:0), Sphingomyelin [cytosol]

3230. Transport of Sphingomyelin (D18:1/20:1), Active, EC 3.6.3.44
   ATP [cytosol] + H2O [cytosol] + Sm (D18:1/20:1), Sphingomyelin [cytosol] => ADP [cytosol] + H+ [cytosol] + Pi [cytosol] + Sm (D18:1/20:1), Sphingomyelin [extracellular]
   Genes: ABCC1

3231. Transport of Sphingomyelin (D18:1/20:1), Vescicular
   Sm (D18:1/20:1), Sphingomyelin [extracellular] => Sm (D18:1/20:1), Sphingomyelin [cytosol]

3232. Transport of Sphingomyelin (D18:1/21:0), Active, EC 3.6.3.44
   ATP [cytosol] + H2O [cytosol] + Sm (D18:1/21:0), Sphingomyelin [cytosol] => ADP [cytosol] + H+ [cytosol] + Pi [cytosol] + Sm (D18:1/21:0), Sphingomyelin [extracellular]
   Genes: ABCC1

3233. Transport of Sphingomyelin (D18:1/21:0), Vescicular
   Sm (D18:1/21:0), Sphingomyelin [extracellular] => Sm (D18:1/21:0), Sphingomyelin [cytosol]

3234. Transport of Sphingomyelin (D18:1/22:0), Active Transport, EC 3.6.3.44
   ATP [cytosol] + H2O [cytosol] + Sm (D18:1/22:0), Sphingomyelin [cytosol] => ADP [cytosol] + H+ [cytosol] + Pi [cytosol] + Sm (D18:1/22:0), Sphingomyelin [extracellular]
   Genes: ABCC1

3235. Transport of Sphingomyelin (D18:1/22:0), Vescicular Transport
   Sm (D18:1/22:0), Sphingomyelin [extracellular] => Sm (D18:1/22:0), Sphingomyelin [cytosol]

3236. Transport of Sphingomyelin (D18:1/22:1), Active, EC 3.6.3.44
   ATP [cytosol] + H2O [cytosol] + Sm (D18:1/22:1), Sphingomyelin [cytosol] => ADP [cytosol] + H+ [cytosol] + Pi [cytosol] + Sm (D18:1/22:1), Sphingomyelin [extracellular]
   Genes: ABCC1

3237. Transport of Sphingomyelin (D18:1/22:1), Vescicular
   Sm (D18:1/22:1), Sphingomyelin [extracellular] => Sm (D18:1/22:1), Sphingomyelin [cytosol]

3238. Transport of Sphingomyelin (D18:1/23:0), Active, EC 3.6.3.44
   ATP [cytosol] + H2O [cytosol] + Sm (D18:1/23:0), Sphingomyelin [cytosol] => ADP [cytosol] + H+ [cytosol] + Pi [cytosol] + Sm (D18:1/23:0), Sphingomyelin [extracellular]
   Genes: ABCC1

3239. Transport of Sphingomyelin (D18:1/23:0), Vescicular
   Sm (D18:1/23:0), Sphingomyelin [extracellular] => Sm (D18:1/23:0), Sphingomyelin [cytosol]

3240. Transport of Sphingomyelin (D18:0/24:0), Active Transport, EC 3.6.3.44
   ATP [cytosol] + H2O [cytosol] + Sm (D18:0/24:0), Sphingomyelin [cytosol] => ADP [cytosol] + H+ [cytosol] + Pi [cytosol] + Sm (D18:0/24:0), Sphingomyelin [extracellular]
   Genes: ABCC1

3241. Transport of Sphingomyelin (D18:0/24:0), Vescicular Transport
   Sm (D18:0/24:0), Sphingomyelin [extracellular] => Sm (D18:0/24:0), Sphingomyelin [cytosol]

3242. Transport of Sphingomyelin (D18:0/25:0), Active Transport, EC 3.6.3.44
   ATP [cytosol] + H2O [cytosol] + Sm (D18:0/25:0), Sphingomyelin [cytosol] => ADP [cytosol] + H+ [cytosol] + Pi [cytosol] + Sm (D18:0/25:0), Sphingomyelin [extracellular]
   Genes: ABCC1

3243. Transport of Sphingomyelin (D18:0/25:0), Vescicular Transport
   Sm (D18:0/25:0), Sphingomyelin [extracellular] => Sm (D18:0/25:0), Sphingomyelin [cytosol]

3244. 2-Hydroxyphenylacetate Proton Symport, Cytosol, EC 3.6.3.44
   2-hydroxyphenylacetate [cytosol] + H+ [cytosol] => H+ [extracellular] + 2-hydroxyphenylacetate [extracellular]
   Genes: SLC16A1

3245. 2-Hydroxyphenylacetate Proton Symport, Cytosol (reversible), EC 3.6.3.44
   H+ [extracellular] + 2-hydroxyphenylacetate [extracellular] => 2-hydroxyphenylacetate [cytosol] + H+ [cytosol]
   Genes: SLC16A1

3246. Tyraminium Proton Symport, Cytosol, EC 3.6.3.44
   H+ [cytosol] + tyramine [cytosol] => H+ [extracellular] + tyramine [extracellular]
   Genes: SLC29A4

3247. Tyraminium Proton Symport, Cytosol (reversible), EC 3.6.3.44
   H+ [extracellular] + tyramine [extracellular] => H+ [cytosol] + tyramine [cytosol]
   Genes: SLC29A4

3248. Tryptaminium Transport, Cytosol
   H+ [cytosol] + tryptamine [cytosol] => H+ [extracellular] + tryptamine [extracellular]
   Genes: SLC29A4

3249. Tryptaminium Transport, Cytosol (reversible)
   H+ [extracellular] + tryptamine [extracellular] => H+ [cytosol] + tryptamine [cytosol]
   Genes: SLC29A4

3250. Transport by Pmat Transporter into Extracellular Space, EC 3.6.3.44
   H+ [cytosol] + N-methylsalsolinol [cytosol] => H+ [extracellular] + N-methylsalsolinol [extracellular]
   Genes: SLC29A4

3251. Transport by Pmat Transporter into Extracellular Space (reversible), EC 3.6.3.44
   H+ [extracellular] + N-methylsalsolinol [extracellular] => H+ [cytosol] + N-methylsalsolinol [cytosol]
   Genes: SLC29A4

3252. Transport by Ent1/Ent2 into Extracellular Space
   quinonoid dihydrobiopterin [extracellular] => quinonoid dihydrobiopterin [cytosol]
   Genes: SLC29A1 or SLC29A2

3253. Transport by Ent1/Ent2 into Extracellular Space (reversible)
   quinonoid dihydrobiopterin [cytosol] => quinonoid dihydrobiopterin [extracellular]
   Genes: SLC29A1 or SLC29A2

3254. Transport of Succinic Semialdehyde, Mitochondrial
   succinate semialdehyde [mitochondria] => succinate semialdehyde [cytosol]

3255. Transport of Succinic Semialdehyde, Extracellular Space, EC 3.1.2.2
   succinate semialdehyde [cytosol] => succinate semialdehyde [extracellular]

3256. Transport of Succinic Semialdehyde, Extracellular Space (reversible), EC 3.1.2.2
   succinate semialdehyde [extracellular] => succinate semialdehyde [cytosol]

3257. Transport of Succinic Semialdehyde, Mitochondrial (reversible)
   succinate semialdehyde [cytosol] => succinate semialdehyde [mitochondria]

3258. Assumed Passive Diffusion into Extracellular Space
   2-arachidonoylglycerol [cytosol] => 2-arachidonoylglycerol [extracellular]

3259. Assumed Passive Diffusion into Extracellular Space (reversible)
   2-arachidonoylglycerol [extracellular] => 2-arachidonoylglycerol [cytosol]

3260. Transport of Cocaine
   cocaine [extracellular] => cocaine [cytosol]

3261. Transport of Cocaine, Endoplasmic Reticulum
   cocaine [cytosol] => cocaine [endoplasmic reticulum]

3262. Transport of Cocaine, Endoplasmic Reticulum (reversible)
   cocaine [endoplasmic reticulum] => cocaine [cytosol]

3263. Transport of Cocaine (reversible)
   cocaine [cytosol] => cocaine [extracellular]

3264. Transport of Gd1B
   GD1b [cytosol] => GD1b [lysosome]

3265. Transport of Gd1B  (reversible)
   GD1b [lysosome] => GD1b [cytosol]

3266. Fatty Acid Intracellular Transport
   octanoyl-CoA [cytosol] => octanoyl-CoA [peroxisome]

3267. Fatty Acid Intracellular Transport (reversible)
   octanoyl-CoA [peroxisome] => octanoyl-CoA [cytosol]

3268. HMR_2412
   (4Z,7Z,10Z,13Z,16Z)-docosapentaenoyl-CoA [cytosol] => (4Z,7Z,10Z,13Z,16Z)-docosapentaenoyl-CoA [peroxisome]

3269. (reversible)
   (4Z,7Z,10Z,13Z,16Z)-docosapentaenoyl-CoA [peroxisome] => (4Z,7Z,10Z,13Z,16Z)-docosapentaenoyl-CoA [cytosol]

3270. HMR_4969
   nicotinamide [cytosol] => nicotinamide [extracellular]

3271. (reversible)
   nicotinamide [extracellular] => nicotinamide [cytosol]

3272. (arm)
   activation-ppara => pmet_HMR_0025  (nucleus)
   Genes: ME1 or TRIB3 or HMGCS1 or G0S2 or SLC27A1 or GLIPR1 or RGL1 or TNFRSF21 or TIAM2 or PLIN2 or NPAS2 or TXNRD1

3273. (No1)
   2.0455e-06 prot_P48163 [extracellular] + pmet_HMR_0025 [nucleus] => activation-ppara [cytosol]
   Genes: ME1

3274. (arm)
   activation-ppara => pmet_HMR_0030  (cytosol)
   Genes: PDK4 or FAS or SREBF1 or SCD or PLTP or CBX1 or CPT1A or EHHADH or ACADM or SLC27A1 or FADS2 or CD36 or PLIN2 or FADS1 or ACSL1 or CPT2 or ACOX1 or ABCA1 or PEX11A or SLC27A4 or ANGPTL4 or FASN or PNPLA2 or DGAT1 or ACACA

3275. (No1)
   pmet_HMR_0030 [cytosol] + 8.8183e-05 prot_Q16654 [extracellular] => activation-ppara [nucleus]
   Genes: PDK4

3276. (No2)
   pmet_HMR_0030 [cytosol] + 6.6138e-11 prot_P25445 [extracellular] => activation-ppara [nucleus]
   Genes: FAS

3277. (No3)
   pmet_HMR_0030 [cytosol] + 6.6138e-11 prot_P36956 [extracellular] => activation-ppara [nucleus]
   Genes: SREBF1

3278. (No4)
   0.00079365 prot_O00767 [extracellular] + pmet_HMR_0030 [cytosol] => activation-ppara [nucleus]
   Genes: SCD

3279. (No5)
   pmet_HMR_0030 [cytosol] + 6.6138e-11 prot_P55058 [extracellular] => activation-ppara [nucleus]
   Genes: PLTP

3280. (No6)
   pmet_HMR_0030 [cytosol] + 6.6138e-11 prot_P83916 [extracellular] => activation-ppara [nucleus]
   Genes: CBX1

3281. (No7)
   0.0057438 prot_P50416 [extracellular] + pmet_HMR_0030 [cytosol] => activation-ppara [nucleus]
   Genes: CPT1A

3282. (No8)
   1.5288e-07 prot_Q08426 [extracellular] + pmet_HMR_0030 [cytosol] => activation-ppara [nucleus]
   Genes: EHHADH

3283. (No9)
   1.4468e-05 prot_P11310 [extracellular] + pmet_HMR_0030 [cytosol] => activation-ppara [nucleus]
   Genes: ACADM

3284. (No10)
   4.6296e-05 prot_Q6PCB7 [extracellular] + pmet_HMR_0030 [cytosol] => activation-ppara [nucleus]
   Genes: SLC27A1

3285. (No11)
   0.0073409 prot_O95864 [extracellular] + pmet_HMR_0030 [cytosol] => activation-ppara [nucleus]
   Genes: FADS2

3286. (No12)
   pmet_HMR_0030 [cytosol] + 6.6138e-11 prot_P16671 [extracellular] => activation-ppara [nucleus]
   Genes: CD36

3287. (No13)
   6.6138e-11 prot_Q99541 [extracellular] + pmet_HMR_0030 [cytosol] => activation-ppara [nucleus]
   Genes: PLIN2

3288. (No14)
   0.00079365 prot_O60427 [extracellular] + pmet_HMR_0030 [cytosol] => activation-ppara [nucleus]
   Genes: FADS1

3289. (No15)
   0.00023148 prot_P33121 [extracellular] + pmet_HMR_0030 [cytosol] => activation-ppara [nucleus]
   Genes: ACSL1

3290. (No16)
   0.0057438 prot_P23786 [extracellular] + pmet_HMR_0030 [cytosol] => activation-ppara [nucleus]
   Genes: CPT2

3291. (No17)
   12.8601 prot_Q15067 [extracellular] + pmet_HMR_0030 [cytosol] => activation-ppara [nucleus]
   Genes: ACOX1

3292. (No18)
   pmet_HMR_0030 [cytosol] + 6.6138e-11 prot_O95477 [extracellular] => activation-ppara [nucleus]
   Genes: ABCA1

3293. (No19)
   pmet_HMR_0030 [cytosol] + 6.6138e-11 prot_O75192 [extracellular] => activation-ppara [nucleus]
   Genes: PEX11A

3294. (No20)
   4.6296e-05 prot_Q6P1M0 [extracellular] + pmet_HMR_0030 [cytosol] => activation-ppara [nucleus]
   Genes: SLC27A4

3295. (No21)
   pmet_HMR_0030 [cytosol] + 6.6138e-11 prot_Q9BY76 [extracellular] => activation-ppara [nucleus]
   Genes: ANGPTL4

3296. (No22)
   6.6138e-11 prot_P49327 [extracellular] + pmet_HMR_0030 [cytosol] => activation-ppara [nucleus]
   Genes: FASN

3297. (No23)
   3.1095e-08 prot_Q96AD5 [extracellular] + pmet_HMR_0030 [cytosol] => activation-ppara [nucleus]
   Genes: PNPLA2

3298. (No24)
   0.031746 prot_O75907 [extracellular] + pmet_HMR_0030 [cytosol] => activation-ppara [nucleus]
   Genes: DGAT1

3299. (No2)
   pmet_HMR_0025 [nucleus] + 2.0455e-06 prot_Q96RU7 [extracellular] => activation-ppara [cytosol]
   Genes: TRIB3

3300. (No3)
   0.00018275 prot_Q01581 [extracellular] + pmet_HMR_0025 [nucleus] => activation-ppara [cytosol]
   Genes: HMGCS1

3301. (No4)
   pmet_HMR_0025 [nucleus] + 2.0455e-06 prot_P27469 [extracellular] => activation-ppara [cytosol]
   Genes: G0S2

3302. (No5)
   4.6296e-05 prot_Q6PCB7 [extracellular] + pmet_HMR_0025 [nucleus] => activation-ppara [cytosol]
   Genes: SLC27A1

3303. (No6)
   pmet_HMR_0025 [nucleus] + 2.0455e-06 prot_P48060 [extracellular] => activation-ppara [cytosol]
   Genes: GLIPR1

3304. (No7)
   pmet_HMR_0025 [nucleus] + 2.0455e-06 prot_Q9NZL6 [extracellular] => activation-ppara [cytosol]
   Genes: RGL1

3305. (No8)
   pmet_HMR_0025 [nucleus] + 2.0455e-06 prot_O75509 [extracellular] => activation-ppara [cytosol]
   Genes: TNFRSF21

3306. (No9)
   pmet_HMR_0025 [nucleus] + 2.0455e-06 prot_Q8IVF5 [extracellular] => activation-ppara [cytosol]
   Genes: TIAM2

3307. (No10)
   pmet_HMR_0025 [nucleus] + 2.0455e-06 prot_Q99541 [extracellular] => activation-ppara [cytosol]
   Genes: PLIN2

3308. (No11)
   pmet_HMR_0025 [nucleus] + 2.0455e-06 prot_Q99743 [extracellular] => activation-ppara [cytosol]
   Genes: NPAS2

3309. (No12)
   5.9647e-06 prot_Q16881 [extracellular] + pmet_HMR_0025 [nucleus] => activation-ppara [cytosol]
   Genes: TXNRD1

3310. (arm)
   3alpha,7alpha,12alpha-trihydroxy-5beta-cholestanate => pmet_HMR_1619  (cytosol)
   Genes: SLC27A5 or SLC27A2

3311. (No1)
   pmet_HMR_1619 [cytosol] + 0.00017815 prot_Q9Y2P5 [extracellular] => 3alpha,7alpha,12alpha-trihydroxy-5beta-cholestanate [endoplasmic reticulum]
   Genes: SLC27A5

3312. (reversible) (arm)
   3alpha,7alpha,12alpha-trihydroxy-5beta-cholestanate => pmet_HMR_1619_REV  (endoplasmic reticulum)
   Genes: SLC27A5 or SLC27A2

3313. (reversible) (No1)
   0.00017815 prot_Q9Y2P5 [extracellular] + pmet_HMR_1619_REV [endoplasmic reticulum] => 3alpha,7alpha,12alpha-trihydroxy-5beta-cholestanate [cytosol]
   Genes: SLC27A5

3314. (arm)
   3alpha,7alpha,12alpha-trihydroxy-5beta-cholestanate => pmet_HMR_1620  (cytosol)
   Genes: SLC27A5 or SLC27A2

3315. (No1)
   0.00017815 prot_Q9Y2P5 [extracellular] + pmet_HMR_1620 [cytosol] => 3alpha,7alpha,12alpha-trihydroxy-5beta-cholestanate [mitochondria]
   Genes: SLC27A5

3316. (reversible) (arm)
   3alpha,7alpha,12alpha-trihydroxy-5beta-cholestanate => pmet_HMR_1620_REV  (mitochondria)
   Genes: SLC27A5 or SLC27A2

3317. (reversible) (No1)
   0.00017815 prot_Q9Y2P5 [extracellular] + pmet_HMR_1620_REV [mitochondria] => 3alpha,7alpha,12alpha-trihydroxy-5beta-cholestanate [cytosol]
   Genes: SLC27A5

3318. (reversible) (No2)
   0.00023148 prot_O14975 [extracellular] + pmet_HMR_1620_REV [mitochondria] => 3alpha,7alpha,12alpha-trihydroxy-5beta-cholestanate [cytosol]
   Genes: SLC27A2

3319. (No2)
   0.00023148 prot_O14975 [extracellular] + pmet_HMR_1620 [cytosol] => 3alpha,7alpha,12alpha-trihydroxy-5beta-cholestanate [mitochondria]
   Genes: SLC27A2

3320. (reversible) (No2)
   0.00023148 prot_O14975 [extracellular] + pmet_HMR_1619_REV [endoplasmic reticulum] => 3alpha,7alpha,12alpha-trihydroxy-5beta-cholestanate [cytosol]
   Genes: SLC27A2

3321. (No2)
   0.00023148 prot_O14975 [extracellular] + pmet_HMR_1619 [cytosol] => 3alpha,7alpha,12alpha-trihydroxy-5beta-cholestanate [endoplasmic reticulum]
   Genes: SLC27A2

3322. (No1)
   25(R)THCA-CoA [cytosol] + 0.00061492 prot_Q9UNU6 [extracellular] => 25(R)THCA-CoA [mitochondria]
   Genes: CYP8B1

3323. (reversible) (No1)
   25(R)THCA-CoA [mitochondria] + 0.00061492 prot_Q9UNU6 [extracellular] => 25(R)THCA-CoA [cytosol]
   Genes: CYP8B1

3324. (arm)
   valeric acid => pmet_HMR_0164  (extracellular)
   Genes: FABP3 or SLC27A1 or CD36 or SLC27A3 or FABP5 or SLC27A4 or FABP6

3325. (No1)
   4.6296e-05 prot_P05413 [extracellular] + pmet_HMR_0164 [extracellular] => valeric acid [cytosol]
   Genes: FABP3

3326. (reversible) (arm)
   valeric acid => pmet_HMR_0164_REV  (cytosol)
   Genes: FABP3 or SLC27A1 or CD36 or SLC27A3 or FABP5 or SLC27A4 or FABP6

3327. (reversible) (No1)
   4.6296e-05 prot_P05413 [extracellular] + pmet_HMR_0164_REV [cytosol] => valeric acid [extracellular]
   Genes: FABP3

3328. (reversible) (No2)
   4.6296e-05 prot_Q6PCB7 [extracellular] + pmet_HMR_0164_REV [cytosol] => valeric acid [extracellular]
   Genes: SLC27A1

3329. (reversible) (No3)
   4.6296e-05 prot_P16671 [extracellular] + pmet_HMR_0164_REV [cytosol] => valeric acid [extracellular]
   Genes: CD36

3330. (reversible) (No4)
   4.6296e-05 prot_Q5K4L6 [extracellular] + pmet_HMR_0164_REV [cytosol] => valeric acid [extracellular]
   Genes: SLC27A3

3331. (reversible) (No5)
   4.6296e-05 prot_Q01469 [extracellular] + pmet_HMR_0164_REV [cytosol] => valeric acid [extracellular]
   Genes: FABP5

3332. (reversible) (No6)
   4.6296e-05 prot_Q6P1M0 [extracellular] + pmet_HMR_0164_REV [cytosol] => valeric acid [extracellular]
   Genes: SLC27A4

3333. (reversible) (No7)
   4.6296e-05 prot_P51161 [extracellular] + pmet_HMR_0164_REV [cytosol] => valeric acid [extracellular]
   Genes: FABP6

3334. (No2)
   4.6296e-05 prot_Q6PCB7 [extracellular] + pmet_HMR_0164 [extracellular] => valeric acid [cytosol]
   Genes: SLC27A1

3335. (No3)
   4.6296e-05 prot_P16671 [extracellular] + pmet_HMR_0164 [extracellular] => valeric acid [cytosol]
   Genes: CD36

3336. (No4)
   4.6296e-05 prot_Q5K4L6 [extracellular] + pmet_HMR_0164 [extracellular] => valeric acid [cytosol]
   Genes: SLC27A3

3337. (No5)
   4.6296e-05 prot_Q01469 [extracellular] + pmet_HMR_0164 [extracellular] => valeric acid [cytosol]
   Genes: FABP5

3338. (No6)
   4.6296e-05 prot_Q6P1M0 [extracellular] + pmet_HMR_0164 [extracellular] => valeric acid [cytosol]
   Genes: SLC27A4

3339. (No7)
   4.6296e-05 prot_P51161 [extracellular] + pmet_HMR_0164 [extracellular] => valeric acid [cytosol]
   Genes: FABP6

3340. (arm)
   hexanoic acid => pmet_HMR_0167  (extracellular)
   Genes: FABP3 or SLC27A1 or CD36 or SLC27A3 or FABP5 or SLC27A4 or FABP6

3341. (No1)
   4.6296e-05 prot_P05413 [extracellular] + pmet_HMR_0167 [extracellular] => hexanoic acid [cytosol]
   Genes: FABP3

3342. (reversible) (arm)
   hexanoic acid => pmet_HMR_0167_REV  (cytosol)
   Genes: FABP3 or SLC27A1 or CD36 or SLC27A3 or FABP5 or SLC27A4 or FABP6

3343. (reversible) (No1)
   4.6296e-05 prot_P05413 [extracellular] + pmet_HMR_0167_REV [cytosol] => hexanoic acid [extracellular]
   Genes: FABP3

3344. (reversible) (No2)
   4.6296e-05 prot_Q6PCB7 [extracellular] + pmet_HMR_0167_REV [cytosol] => hexanoic acid [extracellular]
   Genes: SLC27A1

3345. (reversible) (No3)
   4.6296e-05 prot_P16671 [extracellular] + pmet_HMR_0167_REV [cytosol] => hexanoic acid [extracellular]
   Genes: CD36

3346. (reversible) (No4)
   4.6296e-05 prot_Q5K4L6 [extracellular] + pmet_HMR_0167_REV [cytosol] => hexanoic acid [extracellular]
   Genes: SLC27A3

3347. (reversible) (No5)
   4.6296e-05 prot_Q01469 [extracellular] + pmet_HMR_0167_REV [cytosol] => hexanoic acid [extracellular]
   Genes: FABP5

3348. (reversible) (No6)
   4.6296e-05 prot_Q6P1M0 [extracellular] + pmet_HMR_0167_REV [cytosol] => hexanoic acid [extracellular]
   Genes: SLC27A4

3349. (reversible) (No7)
   4.6296e-05 prot_P51161 [extracellular] + pmet_HMR_0167_REV [cytosol] => hexanoic acid [extracellular]
   Genes: FABP6

3350. (No2)
   4.6296e-05 prot_Q6PCB7 [extracellular] + pmet_HMR_0167 [extracellular] => hexanoic acid [cytosol]
   Genes: SLC27A1

3351. (No3)
   4.6296e-05 prot_P16671 [extracellular] + pmet_HMR_0167 [extracellular] => hexanoic acid [cytosol]
   Genes: CD36

3352. (No4)
   4.6296e-05 prot_Q5K4L6 [extracellular] + pmet_HMR_0167 [extracellular] => hexanoic acid [cytosol]
   Genes: SLC27A3

3353. (No5)
   4.6296e-05 prot_Q01469 [extracellular] + pmet_HMR_0167 [extracellular] => hexanoic acid [cytosol]
   Genes: FABP5

3354. (No6)
   4.6296e-05 prot_Q6P1M0 [extracellular] + pmet_HMR_0167 [extracellular] => hexanoic acid [cytosol]
   Genes: SLC27A4

3355. (No7)
   4.6296e-05 prot_P51161 [extracellular] + pmet_HMR_0167 [extracellular] => hexanoic acid [cytosol]
   Genes: FABP6

3356. (arm)
   heptylic acid => pmet_HMR_0170  (extracellular)
   Genes: FABP3 or SLC27A1 or CD36 or SLC27A3 or FABP5 or SLC27A4 or FABP6

3357. (No1)
   4.6296e-05 prot_P05413 [extracellular] + pmet_HMR_0170 [extracellular] => heptylic acid [cytosol]
   Genes: FABP3

3358. (reversible) (arm)
   heptylic acid => pmet_HMR_0170_REV  (cytosol)
   Genes: FABP3 or SLC27A1 or CD36 or SLC27A3 or FABP5 or SLC27A4 or FABP6

3359. (reversible) (No1)
   4.6296e-05 prot_P05413 [extracellular] + pmet_HMR_0170_REV [cytosol] => heptylic acid [extracellular]
   Genes: FABP3

3360. (reversible) (No2)
   4.6296e-05 prot_Q6PCB7 [extracellular] + pmet_HMR_0170_REV [cytosol] => heptylic acid [extracellular]
   Genes: SLC27A1

3361. (reversible) (No3)
   4.6296e-05 prot_P16671 [extracellular] + pmet_HMR_0170_REV [cytosol] => heptylic acid [extracellular]
   Genes: CD36

3362. (reversible) (No4)
   4.6296e-05 prot_Q5K4L6 [extracellular] + pmet_HMR_0170_REV [cytosol] => heptylic acid [extracellular]
   Genes: SLC27A3

3363. (reversible) (No5)
   4.6296e-05 prot_Q01469 [extracellular] + pmet_HMR_0170_REV [cytosol] => heptylic acid [extracellular]
   Genes: FABP5

3364. (reversible) (No6)
   4.6296e-05 prot_Q6P1M0 [extracellular] + pmet_HMR_0170_REV [cytosol] => heptylic acid [extracellular]
   Genes: SLC27A4

3365. (reversible) (No7)
   4.6296e-05 prot_P51161 [extracellular] + pmet_HMR_0170_REV [cytosol] => heptylic acid [extracellular]
   Genes: FABP6

3366. (No2)
   4.6296e-05 prot_Q6PCB7 [extracellular] + pmet_HMR_0170 [extracellular] => heptylic acid [cytosol]
   Genes: SLC27A1

3367. (No3)
   4.6296e-05 prot_P16671 [extracellular] + pmet_HMR_0170 [extracellular] => heptylic acid [cytosol]
   Genes: CD36

3368. (No4)
   4.6296e-05 prot_Q5K4L6 [extracellular] + pmet_HMR_0170 [extracellular] => heptylic acid [cytosol]
   Genes: SLC27A3

3369. (No5)
   4.6296e-05 prot_Q01469 [extracellular] + pmet_HMR_0170 [extracellular] => heptylic acid [cytosol]
   Genes: FABP5

3370. (No6)
   4.6296e-05 prot_Q6P1M0 [extracellular] + pmet_HMR_0170 [extracellular] => heptylic acid [cytosol]
   Genes: SLC27A4

3371. (No7)
   4.6296e-05 prot_P51161 [extracellular] + pmet_HMR_0170 [extracellular] => heptylic acid [cytosol]
   Genes: FABP6

3372. (arm)
   octanoic acid => pmet_HMR_0173  (extracellular)
   Genes: FABP3 or SLC27A1 or CD36 or SLC27A3 or FABP5 or SLC27A4 or FABP6

3373. (No1)
   4.6296e-05 prot_P05413 [extracellular] + pmet_HMR_0173 [extracellular] => octanoic acid [cytosol]
   Genes: FABP3

3374. (reversible) (arm)
   octanoic acid => pmet_HMR_0173_REV  (cytosol)
   Genes: FABP3 or SLC27A1 or CD36 or SLC27A3 or FABP5 or SLC27A4 or FABP6

3375. (reversible) (No1)
   4.6296e-05 prot_P05413 [extracellular] + pmet_HMR_0173_REV [cytosol] => octanoic acid [extracellular]
   Genes: FABP3

3376. (reversible) (No2)
   4.6296e-05 prot_Q6PCB7 [extracellular] + pmet_HMR_0173_REV [cytosol] => octanoic acid [extracellular]
   Genes: SLC27A1

3377. (reversible) (No3)
   4.6296e-05 prot_P16671 [extracellular] + pmet_HMR_0173_REV [cytosol] => octanoic acid [extracellular]
   Genes: CD36

3378. (reversible) (No4)
   4.6296e-05 prot_Q5K4L6 [extracellular] + pmet_HMR_0173_REV [cytosol] => octanoic acid [extracellular]
   Genes: SLC27A3

3379. (reversible) (No5)
   4.6296e-05 prot_Q01469 [extracellular] + pmet_HMR_0173_REV [cytosol] => octanoic acid [extracellular]
   Genes: FABP5

3380. (reversible) (No6)
   4.6296e-05 prot_Q6P1M0 [extracellular] + pmet_HMR_0173_REV [cytosol] => octanoic acid [extracellular]
   Genes: SLC27A4

3381. (reversible) (No7)
   4.6296e-05 prot_P51161 [extracellular] + pmet_HMR_0173_REV [cytosol] => octanoic acid [extracellular]
   Genes: FABP6

3382. (No2)
   4.6296e-05 prot_Q6PCB7 [extracellular] + pmet_HMR_0173 [extracellular] => octanoic acid [cytosol]
   Genes: SLC27A1

3383. (No3)
   4.6296e-05 prot_P16671 [extracellular] + pmet_HMR_0173 [extracellular] => octanoic acid [cytosol]
   Genes: CD36

3384. (No4)
   4.6296e-05 prot_Q5K4L6 [extracellular] + pmet_HMR_0173 [extracellular] => octanoic acid [cytosol]
   Genes: SLC27A3

3385. (No5)
   4.6296e-05 prot_Q01469 [extracellular] + pmet_HMR_0173 [extracellular] => octanoic acid [cytosol]
   Genes: FABP5

3386. (No6)
   4.6296e-05 prot_Q6P1M0 [extracellular] + pmet_HMR_0173 [extracellular] => octanoic acid [cytosol]
   Genes: SLC27A4

3387. (No7)
   4.6296e-05 prot_P51161 [extracellular] + pmet_HMR_0173 [extracellular] => octanoic acid [cytosol]
   Genes: FABP6

3388. (arm)
   nonanoic acid => pmet_HMR_0176  (extracellular)
   Genes: FABP3 or SLC27A1 or CD36 or SLC27A3 or FABP5 or SLC27A4 or FABP6

3389. (No1)
   4.6296e-05 prot_P05413 [extracellular] + pmet_HMR_0176 [extracellular] => nonanoic acid [cytosol]
   Genes: FABP3

3390. (reversible) (arm)
   nonanoic acid => pmet_HMR_0176_REV  (cytosol)
   Genes: FABP3 or SLC27A1 or CD36 or SLC27A3 or FABP5 or SLC27A4 or FABP6

3391. (reversible) (No1)
   4.6296e-05 prot_P05413 [extracellular] + pmet_HMR_0176_REV [cytosol] => nonanoic acid [extracellular]
   Genes: FABP3

3392. (reversible) (No2)
   4.6296e-05 prot_Q6PCB7 [extracellular] + pmet_HMR_0176_REV [cytosol] => nonanoic acid [extracellular]
   Genes: SLC27A1

3393. (reversible) (No3)
   4.6296e-05 prot_P16671 [extracellular] + pmet_HMR_0176_REV [cytosol] => nonanoic acid [extracellular]
   Genes: CD36

3394. (reversible) (No4)
   4.6296e-05 prot_Q5K4L6 [extracellular] + pmet_HMR_0176_REV [cytosol] => nonanoic acid [extracellular]
   Genes: SLC27A3

3395. (reversible) (No5)
   4.6296e-05 prot_Q01469 [extracellular] + pmet_HMR_0176_REV [cytosol] => nonanoic acid [extracellular]
   Genes: FABP5

3396. (reversible) (No6)
   4.6296e-05 prot_Q6P1M0 [extracellular] + pmet_HMR_0176_REV [cytosol] => nonanoic acid [extracellular]
   Genes: SLC27A4

3397. (reversible) (No7)
   4.6296e-05 prot_P51161 [extracellular] + pmet_HMR_0176_REV [cytosol] => nonanoic acid [extracellular]
   Genes: FABP6

3398. (No2)
   4.6296e-05 prot_Q6PCB7 [extracellular] + pmet_HMR_0176 [extracellular] => nonanoic acid [cytosol]
   Genes: SLC27A1

3399. (No3)
   4.6296e-05 prot_P16671 [extracellular] + pmet_HMR_0176 [extracellular] => nonanoic acid [cytosol]
   Genes: CD36

3400. (No4)
   4.6296e-05 prot_Q5K4L6 [extracellular] + pmet_HMR_0176 [extracellular] => nonanoic acid [cytosol]
   Genes: SLC27A3

3401. (No5)
   4.6296e-05 prot_Q01469 [extracellular] + pmet_HMR_0176 [extracellular] => nonanoic acid [cytosol]
   Genes: FABP5

3402. (No6)
   4.6296e-05 prot_Q6P1M0 [extracellular] + pmet_HMR_0176 [extracellular] => nonanoic acid [cytosol]
   Genes: SLC27A4

3403. (No7)
   4.6296e-05 prot_P51161 [extracellular] + pmet_HMR_0176 [extracellular] => nonanoic acid [cytosol]
   Genes: FABP6

3404. (arm)
   undecylic acid => pmet_HMR_0183  (extracellular)
   Genes: FABP3 or SLC27A1 or CD36 or SLC27A3 or FABP5 or SLC27A4 or FABP6

3405. (No1)
   4.6296e-05 prot_P05413 [extracellular] + pmet_HMR_0183 [extracellular] => undecylic acid [cytosol]
   Genes: FABP3

3406. (reversible) (arm)
   undecylic acid => pmet_HMR_0183_REV  (cytosol)
   Genes: FABP3 or SLC27A1 or CD36 or SLC27A3 or FABP5 or SLC27A4 or FABP6

3407. (reversible) (No1)
   4.6296e-05 prot_P05413 [extracellular] + pmet_HMR_0183_REV [cytosol] => undecylic acid [extracellular]
   Genes: FABP3

3408. (reversible) (No2)
   4.6296e-05 prot_Q6PCB7 [extracellular] + pmet_HMR_0183_REV [cytosol] => undecylic acid [extracellular]
   Genes: SLC27A1

3409. (reversible) (No3)
   4.6296e-05 prot_P16671 [extracellular] + pmet_HMR_0183_REV [cytosol] => undecylic acid [extracellular]
   Genes: CD36

3410. (reversible) (No4)
   4.6296e-05 prot_Q5K4L6 [extracellular] + pmet_HMR_0183_REV [cytosol] => undecylic acid [extracellular]
   Genes: SLC27A3

3411. (reversible) (No5)
   4.6296e-05 prot_Q01469 [extracellular] + pmet_HMR_0183_REV [cytosol] => undecylic acid [extracellular]
   Genes: FABP5

3412. (reversible) (No6)
   4.6296e-05 prot_Q6P1M0 [extracellular] + pmet_HMR_0183_REV [cytosol] => undecylic acid [extracellular]
   Genes: SLC27A4

3413. (reversible) (No7)
   4.6296e-05 prot_P51161 [extracellular] + pmet_HMR_0183_REV [cytosol] => undecylic acid [extracellular]
   Genes: FABP6

3414. (No2)
   4.6296e-05 prot_Q6PCB7 [extracellular] + pmet_HMR_0183 [extracellular] => undecylic acid [cytosol]
   Genes: SLC27A1

3415. (No3)
   4.6296e-05 prot_P16671 [extracellular] + pmet_HMR_0183 [extracellular] => undecylic acid [cytosol]
   Genes: CD36

3416. (No4)
   4.6296e-05 prot_Q5K4L6 [extracellular] + pmet_HMR_0183 [extracellular] => undecylic acid [cytosol]
   Genes: SLC27A3

3417. (No5)
   4.6296e-05 prot_Q01469 [extracellular] + pmet_HMR_0183 [extracellular] => undecylic acid [cytosol]
   Genes: FABP5

3418. (No6)
   4.6296e-05 prot_Q6P1M0 [extracellular] + pmet_HMR_0183 [extracellular] => undecylic acid [cytosol]
   Genes: SLC27A4

3419. (No7)
   4.6296e-05 prot_P51161 [extracellular] + pmet_HMR_0183 [extracellular] => undecylic acid [cytosol]
   Genes: FABP6

3420. (arm)
   TAG-LD pool => pmet_HMR_0664  (cytosol)
   Genes: DAGLA or DAGLB

3421. (No1)
   4.2735e-08 prot_Q9Y4D2 [extracellular] + pmet_HMR_0664 [cytosol] => TAG-LD pool [endoplasmic reticulum]
   Genes: DAGLA

3422. (reversible) (arm)
   TAG-LD pool => pmet_HMR_0664_REV  (endoplasmic reticulum)
   Genes: DAGLA or DAGLB

3423. (reversible) (No1)
   4.2735e-08 prot_Q9Y4D2 [extracellular] + pmet_HMR_0664_REV [endoplasmic reticulum] => TAG-LD pool [cytosol]
   Genes: DAGLA

3424. (reversible) (No2)
   4.2735e-08 prot_Q8NCG7 [extracellular] + pmet_HMR_0664_REV [endoplasmic reticulum] => TAG-LD pool [cytosol]
   Genes: DAGLB

3425. (No2)
   4.2735e-08 prot_Q8NCG7 [extracellular] + pmet_HMR_0664 [cytosol] => TAG-LD pool [endoplasmic reticulum]
   Genes: DAGLB

3426. (arm)
   ceramide pool => pmet_HMR_0730  (cytosol)
   Genes: VAPA or CERT1 or VAPB or CSNK1G2

3427. (No1)
   pmet_HMR_0730 [cytosol] + 0.0003268 prot_Q9P0L0 [extracellular] => ceramide pool [endoplasmic reticulum]
   Genes: VAPA

3428. (reversible) (arm)
   ceramide pool => pmet_HMR_0730_REV  (endoplasmic reticulum)
   Genes: VAPA or CERT1 or VAPB or CSNK1G2

3429. (reversible) (No1)
   0.0003268 prot_Q9P0L0 [extracellular] + pmet_HMR_0730_REV [endoplasmic reticulum] => ceramide pool [cytosol]
   Genes: VAPA

3430. (reversible) (No2)
   0.0003268 prot_Q9Y5P4 [extracellular] + pmet_HMR_0730_REV [endoplasmic reticulum] => ceramide pool [cytosol]
   Genes: CERT1

3431. (reversible) (No3)
   0.0003268 prot_O95292 [extracellular] + pmet_HMR_0730_REV [endoplasmic reticulum] => ceramide pool [cytosol]
   Genes: VAPB

3432. (reversible) (No4)
   0.0003268 prot_P78368 [extracellular] + pmet_HMR_0730_REV [endoplasmic reticulum] => ceramide pool [cytosol]
   Genes: CSNK1G2

3433. (No2)
   0.0003268 prot_Q9Y5P4 [extracellular] + pmet_HMR_0730 [cytosol] => ceramide pool [endoplasmic reticulum]
   Genes: CERT1

3434. (No3)
   pmet_HMR_0730 [cytosol] + 0.0003268 prot_O95292 [extracellular] => ceramide pool [endoplasmic reticulum]
   Genes: VAPB

3435. (No4)
   0.0003268 prot_P78368 [extracellular] + pmet_HMR_0730 [cytosol] => ceramide pool [endoplasmic reticulum]
   Genes: CSNK1G2

3436. (No1)
   2 H+ [cytosol] + prostaglandin G1 [cytosol] + 5.2659e-08 prot_P23219 [extracellular] => H2O [endoplasmic reticulum] + prostaglandin H1 [cytosol]
   Genes: PTGS1

3437. (reversible) (No1)
   H2O [endoplasmic reticulum] + prostaglandin H1 [cytosol] + 5.2659e-08 prot_P23219 [extracellular] => 2 H+ [cytosol] + prostaglandin G1 [cytosol]
   Genes: PTGS1

Subsystem: Transport reactions